Reactions with no subsystem in Escherichia coli P0299438 11
Subsystem of AGORA2 Escherichia coli P0299438 11, a genome-scale metabolic model of Escherichia coli P0299438 11, version 2.01. It holds 36 reactions and 11 genes.

1. ATP synthase (four protons for one ATP), periplasmatic (ATPS4pp)
   ADP [cytosol] + 4 H+ [periplasm] + phosphate [cytosol] -> ATP [cytosol] + H2O [cytosol] + 3 H+ [cytosol]

2. cytochrome oxidase bd (ubiquinol-8: 2 protons), periplasmatic (CYTBDpp)
   2 H+ [cytosol] + 0.5 O2 [cytosol] + Ubiquinol-8 [cytosol] -> H2O [cytosol] + 2 H+ [periplasm] + Ubiquinone-8 [cytosol]

3. formate dehydrogenase (quinone-8: 2 protons), periplasmatic (FDH2pp)
   Formate [cytosol] + 3 H+ [cytosol] + Ubiquinone-8 [cytosol] -> CO2 [cytosol] + 2 H+ [periplasm] + Ubiquinol-8 [cytosol]

4. FMNH2-dependent monooxygenase (FDMO), EC 1.14.14.5
   Reduced FMN + Isethionic acid + O2 -> FMN + glycolaldehyde + H2O + H+ + Sulfite  (cytosol)
   Genes: ECP029943811_RS05265
   MetaNetX MNXR82815

5. FMNH2-dependent monooxygenase (methanesulfonate) (FDMO2), EC 1.14.14.34, 1.14.14.5, 1.14.14.
   Reduced FMN + methanesulfonate + O2 -> formaldehyde + FMN + H2O + H+ + Sulfite  (cytosol)
   Genes: ECP029943811_RS05265
   MetaNetX MNXR82816

6. FMNH2-dependent monooxygenase (ethanesulfonate) (FDMO3)
   ethanesulfonate + Reduced FMN + O2 -> Acetaldehyde + FMN + H2O + H+ + Sulfite  (cytosol)
   Genes: ECP029943811_RS05265
   MetaNetX MNXR82817

7. FMNH2-dependent monooxygenase (butanesulfonate) (FDMO4), EC 1.14.14.5
   butanesulfonate + Reduced FMN + O2 -> Butanal + FMN + H2O + H+ + Sulfite  (cytosol)
   Genes: ECP029943811_RS05265
   MetaNetX MNXR82818

8. FMN-dependent monooxygenase (hexanesulfonate) (FDMO5)
   Reduced FMN + hexanesulfonate + O2 -> FMN + H2O + H+ + hexanal + Sulfite  (cytosol)
   Genes: ECP029943811_RS05265
   MetaNetX MNXR94327

9. FMNH2-dependent monooxygenase (sulfoacetate) (FDMO6)
   Reduced FMN + O2 + sulfoacetate -> FMN + glyoxylate + H2O + H+ + Sulfite  (cytosol)
   Genes: ECP029943811_RS05265
   MetaNetX MNXR82820

10. frdo (FRDO), EC 1.18.1.2
   Reduced ferredoxin + NADP+ -> Oxidized ferredoxin + H+ + NADPH  (cytosol)
   Genes: ECP029943811_RS21970

11. hydrogen:ferredoxin oxidoreductase (HYD4), EC 1.12.7.2
   Reduced ferredoxin -> Oxidized ferredoxin + Hydrogen  (cytosol)

12. hydrogenase (ubiquinone-8: 2 protons), periplasmatic (HYD1pp)
   Hydrogen [cytosol] + 2 H+ [cytosol] + Ubiquinone-8 [cytosol] -> 2 H+ [periplasm] + Ubiquinol-8 [cytosol]

13. Hydrogenase (menaquinone8: 2 protons), periplasmatic (HYD2pp)
   Hydrogen [cytosol] + 2 H+ [cytosol] + Menaquinone 8 [cytosol] -> 2 H+ [periplasm] + Menaquinol 8 [cytosol]

14. Cytochrome oxidase, proton pump (Menaquinol), periplasmatic (CYOmqpp)
   4 H+ [cytosol] + Menaquinol 8 [cytosol] + 0.5 O2 [cytosol] -> H2O [cytosol] + 4 H+ [periplasm] + Menaquinone 8 [cytosol]

15. NADH dehydrogenase (menaquinone-8 & 0 protons) (NADH10), EC 1.6.5.3
   H+ + Menaquinone 8 + NADH -> Menaquinol 8 + NAD+  (cytosol)
   Genes: ECP029943811_RS06140
   MetaNetX MNXR83428

16. cytochrome oxidase bd (menaquinol-8: 2 protons), periplasmatic (CYTBD2pp)
   2 H+ [cytosol] + Menaquinol 8 [cytosol] + 0.5 O2 [cytosol] -> H2O [cytosol] + 2 H+ [periplasm] + Menaquinone 8 [cytosol]

17. bio1
   0.0079397 10-Formyltetrahydrofolate + 0.0079397 2-Demethylmenaquinone 8 + 0.0079397 5-Methyltetrahydrofolate + 0.0079397 acyl carrier protein + 0.0018061 Peptidoglycan polymer (n subunits) + 0.0079397 Adenosylcobalamin + 0.26756 L-alanine + 0.0079397 S-Adenosyl-L-methionine + 0.1934 L-arginine + 0.14833 L-asparagine + 0.14833 L-aspartate + 41.2914 ATP + 0.0079397 calcium(2+) + 0.0079397 Chloride + 0.0085871 cardiolipin (tetraoctadecanoyl, n-C18:0) + 0.0085871 cardiolipin (14-methyl-hexadecanoyl, anteiso-C17) + 0.0085871 cardiolipin (15-methyl-hexadecanoyl, iso-C17) + 0.0079397 CoA + 0.0079397 Co2+ + 0.025039 core oligosaccharide lipid A + 0.026124 CTP + 0.0079397 Cu2+ + 0.056954 L-cysteine + 0.013275 dATP + 0.013598 dCTP + 0.013598 dGTP + DNA replication + 0.02504 dTDP-L-rhamnose + 0.013275 dTTP + 0.0079397 FAD + 0.0079397 Fe2+ + 0.0079397 Fe3+ + 0.261 L-glutamine + 0.261 L-glutamate + 0.40933 Glycine + 0.0079397 Reduced glutathione + 0.042403 GTP + 41.257 H+ + 0.081948 L-histidine + 0.27043 L-isoleucine + 0.0079397 potassium + 0.02504 KDO(2)-lipid IV(A) with laurate + 0.34746 L-leucine + 0.3237 L-lysine + 0.1135 L-methionine + 0.0079397 magnesium + 0.0079397 Mn2+ + 0.0079397 Menaquinone 8 + 0.0079397 NAD+ + 0.0079397 NADP+ + 0.0085871 phosphatidylethanolamine (dioctadecanoyl, n-C18:0) + 0.0085871 Phosphatidylethanolamine (14-methyl-hexadecanoyl, anteiso-C17) + 0.0085871 Phosphatidylethanolamine (15-methyl-hexadecanoyl, iso-C17) + 0.0085871 Phosphatidylglycerol (dioctadecanoyl, n-C18:0) + 0.0085871 Phosphatidylglycerol (14-methyl-hexadecanoyl, anteiso-C17) + 0.0085871 Phosphatidylglycerol (15-methyl-hexadecanoyl, iso-C17) + 0.17619 L-phenylalanine + 0.0079397 Protoheme + 0.16103 L-proline + Protein biosynthesis + 0.0079397 Putrescine + 0.0079397 Pyridoxal 5-phosphate + 0.0079397 Ubiquinone-8 + 0.0079397 Riboflavin + RNA transcription + 0.21675 L-serine + 0.0079397 Siroheme + 0.0079397 sulfate + 0.0079397 Spermidine + 0.0079397 5,6,7,8-Tetrahydrofolate + 0.0079397 Thiamine diphosphate + 0.18684 L-threonine + 0.054496 L-tryptophan + 0.11104 L-tyrosine + 0.0018061 Undecaprenyl diphosphate + 0.028225 UTP + 0.30772 L-valine + 0.0079397 Zinc -> 0.0072242 Peptidoglycan polymer (n-1 subunits) + 41.257 ADP + 0.0079397 apoprotein + Produced biomass + 0.0079397 Cobinamide + 0.0079397 5,6-Dimethylbenzimidazole + 45.354 H2O + 41.2491 phosphate + 0.18489 Diphosphate  (cytosol)

18. Dimethyl sulfoxide reductase (Menaquinol 8) (DMSOR1), EC 1.8.5.3
   Dimethyl sulfoxide + Menaquinol 8 -> Dimethyl sulfide + H2O + Menaquinone 8  (cytosol)
   Genes: ECP029943811_RS05060 and ECP029943811_RS05050 and ECP029943811_RS05055
   MetaNetX MNXR26703

19. Dimethyl sulfoxide reductase (Menaquinol), periplasmatic (DMSORmqpp)
   Dimethyl sulfoxide [periplasm] + Menaquinol 8 [cytosol] -> Dimethyl sulfide [periplasm] + H2O [periplasm] + Menaquinone 8 [cytosol]

20. Ammonia-forming cytochrome c nitrite reductase, periplasmic (Menaquinol), periplasmatic (NO2rPmqpp)
   2 H+ [periplasm] + 3 Menaquinol 8 [cytosol] + Nitrite [periplasm] -> 2 H2O [periplasm] + 3 Menaquinone 8 [cytosol] + Ammonium [periplasm]

21. Nitrate reductase (Menaquinol-8), periplasmatic (NO3R2pp)
   2 H+ [cytosol] + Menaquinol 8 [cytosol] + Nitrate [cytosol] -> H2O [cytosol] + 2 H+ [periplasm] + Menaquinone 8 [cytosol] + Nitrite [cytosol]

22. Cytochrome c nitrite reductase (NTRIR5), EC 1.7.2.2
   6 Ferricytochrome c + 2 H2O + Ammonium <-> 6 Ferrocytochrome C + 8 H+ + Nitrite  (cytosol)
   Genes: ECP029943811_RS22810
   MetaNetX MNXR93873

23. Respiratory nitrate reductase, periplasmic (Menaquinol), periplasmatic (NO3rPmqpp)
   Menaquinol 8 [cytosol] + Nitrate [periplasm] -> H2O [periplasm] + Menaquinone 8 [cytosol] + Nitrite [periplasm]

24. Ammonia-forming cytochrome c nitrite reductase, periplasmic (Ubiquinol), periplasmatic (NO2rPuqpp)
   2 H+ [periplasm] + Nitrite [periplasm] + 3 Ubiquinol-8 [cytosol] -> 2 H2O [periplasm] + Ammonium [periplasm] + 3 Ubiquinone-8 [cytosol]

25. Trimethylamine N-oxide reductase (menaquinol 8) (TMAOR1), EC 1.6.6.9
   H+ + Menaquinol 8 + Trimethylamine N-oxide -> H2O + Menaquinone 8 + trimethylamine  (cytosol)
   Genes: ECP029943811_RS05055 and ECP029943811_RS05050 and ECP029943811_RS05060
   MetaNetX MNXR26708

26. Trimethylamine N-oxide reductase menaquinol 8 (extracellular) irreversible, periplasmatic (TMAOR1epp)
   H+ [periplasm] + Menaquinol 8 [cytosol] + Trimethylamine N-oxide [periplasm] -> H2O [periplasm] + Menaquinone 8 [cytosol] + trimethylamine [periplasm]

27. Trimethylamine N-oxide reductase demethylmenaquinol 8 (extracellular), periplasmatic (TMAOR2epp)
   2-Demethylmenaquinol 8 [cytosol] + H+ [periplasm] + Trimethylamine N-oxide [periplasm] <-> 2-Demethylmenaquinone 8 [cytosol] + H2O [periplasm] + trimethylamine [periplasm]

28. Hydrogenase (Demethylmenaquinone-8: 2 protons) (HYD3), EC 1.12.99.6
   2-Demethylmenaquinone 8 + Hydrogen -> 2-Demethylmenaquinol 8  (cytosol)
   Genes: (ECP029943811_RS17090 or ECP029943811_RS05465) and (ECP029943811_RS17105 or ECP029943811_RS05460)
   MetaNetX MNXR69268

29. Dimethyl sulfoxide reductase (Demethylmenaquinol 8) (DMSOR2), EC 1.8.5.3
   2-Demethylmenaquinol 8 + Dimethyl sulfoxide -> 2-Demethylmenaquinone 8 + Dimethyl sulfide + H2O  (cytosol)
   Genes: ECP029943811_RS05060 and ECP029943811_RS05050 and ECP029943811_RS05055
   MetaNetX MNXR26772

30. NADH dehydrogenase (demethylmenaquinone-8 & 0 protons) (NADH9), EC 1.6.5.3
   2-Demethylmenaquinone 8 + H+ + NADH -> 2-Demethylmenaquinol 8 + NAD+  (cytosol)
   Genes: ECP029943811_RS06140
   MetaNetX MNXR26765

31. Dimethyl sulfoxide reductase (2-demethylmenaquinone), periplasmatic (DMSORdmqpp)
   2-Demethylmenaquinol 8 [cytosol] + Dimethyl sulfoxide [periplasm] -> 2-Demethylmenaquinone 8 [cytosol] + Dimethyl sulfide [periplasm] + H2O [periplasm]

32. Trimethylamine N-oxide reductase (demethylmenaquinol 8) (TMAOR2), EC 1.6.6.9
   2-Demethylmenaquinol 8 + H+ + Trimethylamine N-oxide -> 2-Demethylmenaquinone 8 + H2O + trimethylamine  (cytosol)
   Genes: ECP029943811_RS05060 and ECP029943811_RS05050 and ECP029943811_RS05055
   MetaNetX MNXR26771

33. NADH dehydrogenase (ubiquinone-8 ) (NADH5), EC 1.6.5.3
   H+ + NADH + Ubiquinone-8 -> NAD+ + Ubiquinol-8  (cytosol)
   Genes: ECP029943811_RS06140
   MetaNetX MNXR83430

34. NADH dehydrogenase (ubiquinone-8 & 3.5 protons), periplasmatic (NADH6pp)
   4.5 H+ [cytosol] + NADH [cytosol] + Ubiquinone-8 [cytosol] -> 3.5 H+ [periplasm] + NAD+ [cytosol] + Ubiquinol-8 [cytosol]

35. Nitrate reductase (Ubiquinol-8), periplasmatic (NO3R1pp)
   2 H+ [cytosol] + Nitrate [cytosol] + Ubiquinol-8 [cytosol] -> H2O [cytosol] + 2 H+ [periplasm] + Nitrite [cytosol] + Ubiquinone-8 [cytosol]

36. Respiratory nitrate reductase, periplasmic (Ubiquinol), periplasmatic (NO3rPuqpp)
   Nitrate [periplasm] + Ubiquinol-8 [cytosol] -> H2O [periplasm] + Nitrite [periplasm] + Ubiquinone-8 [cytosol]